Gut microbiome atlas model msp_0555: Vitamin B6 metabolism
Organism: [Subdoligranulum] sp. CAG:314 & CIM:MAG 76 (metagenomic species pangenome msp_0555)
9 reactions.
The model file names no subsystems; reactions are grouped by the subsystem or pathway that their identifiers have in BiGG, VMH, KEGG or MetaCyc, so a group may be only a fragment of its pathway.

1. ATP:pyridoxal 5'-phosphotransferase (rxn00124), EC 2.7.1.35
   ATP + Pyridoxal → ADP + Pyridoxal phosphate  (cytosol)

2. Pyridoxine:NADP+ 4-oxidoreductase (rxn01249), EC 1.1.1.65
   NADPH + H+ + Pyridoxal → NADP + Pyridoxol  (cytosol)

3. ATP:pyridoxal 5'-phosphotransferase (rxn01396), EC 2.7.1.35
   ATP + Pyridoxol → ADP + Pyridoxine phosphate  (cytosol)

4. ATP:pyridoxal 5'-phosphotransferase (rxn01807), EC 2.7.1.35
   ATP + PM → ADP + Pyridoxamine phosphate  (cytosol)

5. 4-phospho-D-erythronate:NAD+ 2-oxidoreductase (rxn02939), EC 1.1.1.290
   NAD + 4-Phosphoerythronate ⇌ NADH + H+ + 2-Oxo-3-hydroxy-4-phosphobutanoate  (cytosol)

6. O-Phospho-4-hydroxy-L-threonine:2-oxoglutarate aminotransferase (rxn03445), EC 2.6.1.52
   2-Oxoglutarate + 4-(Phosphonooxy)-threonine ⇌ L-Glutamate + 2-Oxo-3-hydroxy-4-phosphobutanoate  (cytosol)

7. O-Phospho-4-hydroxy-L-threonine phospho-lyase (adding water) (rxn03446), EC 4.2.3.1
   H2O + 4-(Phosphonooxy)-threonine → Phosphate + H+ + 4-Hydroxy-L-threonine  (cytosol)

8. NAD-dependent threonine 4-phosphate dehydrogenase (rxn03951), EC 1.1.1.262
   NAD + 4-(Phosphonooxy)-threonine ⇌ NADH + H+ + 2-Amino-3-oxo-4-phosphonooxybutyrate  (cytosol)

9. rxn05116
   H+ + 2-Amino-3-oxo-4-phosphonooxybutyrate → CO2 + 3-Amino-2-oxopropyl phosphate  (cytosol)